Cardiolipin Biosynthesis CL(i-14:0/a-13:0/a-15:0/i-21:0)[rac] (SMP0409344)

Organism: Mus musculus
Category: Metabolite Pathway / Metabolic

Reactions among these elements:
1. Dihydroxyacetone phosphate + NADH => Glycerol 3-phosphate + NAD; catalyst: Glycerol-3-phosphate dehydrogenase [NAD(+)], cytoplasmic (Gpd1)
2. Isotetradecanoyl-CoA + Glycerol 3-phosphate => Coenzyme A + LysoPA(i-14:0/0:0); catalyst: Glycerol-3-phosphate acyltransferase
3. LysoPA(i-14:0/0:0) + Anteisotridecanoyl-CoA => PA(i-14:0/a-13:0) + Coenzyme A; catalyst: 1-Acyl-sn-glycerol-3-phosphate acyltransferase epsilon
4. Cytidine triphosphate + PA(i-14:0/a-13:0) => Pyrophosphate + CDP-DG(i-14:0/a-13:0); catalyst: Phosphatidate cytidylyltransferase 2
5. CDP-DG(i-14:0/a-13:0) + Glycerol 3-phosphate => PGP(i-14:0/a-13:0) + Cytidine monophosphate; catalyst: CDP-diacylglycerol--glycerol-3-phosphate 3-phosphatidyltransferase, mitochondrial

Proteins:
Glycerol-3-phosphate dehydrogenase [NAD(+)], cytoplasmic (Gpd1, P13707); Glycerol-3-phosphate dehydrogenase [NAD(+)], cytoplasmic (Gpd1, Q5DTS5); 1-Acyl-sn-glycerol-3-phosphate acyltransferase epsilon (Agpat5, Q9D1E8); 1-acyl-sn-glycerol-3-phosphate acyltransferase epsilon (Agpat5, Q8CGN6); Phosphatidate cytidylyltransferase 2 (Cds2, Q99L43); Phosphatidate cytidylyltransferase 2 (Cds2, Q6NSU1); CDP-diacylglycerol--glycerol-3-phosphate 3-phosphatidyltransferase, mitochondrial (Pgs1, Q8BHF7); CDP-diacylglycerol--glycerol-3-phosphate 3-phosphatidyltransferase, mitochondrial (Pgs1, Q8R4R7); Phosphatidylglycerophosphatase and protein-tyrosine phosphatase 1 (Ptpmt1, Q66GT5); Phosphatidylglycerophosphatase and protein-tyrosine phosphatase 1 (Ptpmt1, Q9D622); Glycerol-3-phosphate acyltransferase; Cardiolipin synthase

Genes in the diagram:
Gpam, Crls1

Metabolites:
Anteisotridecanoyl-CoA; CDP-DG(a-15:0/i-21:0); CDP-DG(i-14:0/a-13:0); Coenzyme A; Cytidine monophosphate; Cytidine triphosphate; Dihydroxyacetone phosphate; Glycerol 3-phosphate; Hydrogen Ion; Isotetradecanoyl-CoA; LysoPA(i-14:0/0:0); NAD; NADH; PA(i-14:0/a-13:0); PG(16:0/16:0); PGP(i-14:0/a-13:0); Phosphate; Pyrophosphate; Water

Description:
Cardiolipin (CL) is an important component of the inner mitochondrial membrane where it constitutes about 20% of the total lipid composition. It is essential for the optimal function of numerous enzymes that are involved in mitochondrial energy metabolism (Wikipedia). Cardiolipin biosynthesis occurs mainly in the mitochondria, but there also exists an alternative synthesis route for CDP-diacylglycerol that takes place in the endoplasmic reticulum. This second route may supplement this pathway. All membrane-localized enzymes are coloured dark green in the image. First, dihydroxyacetone phosphate (or glycerone phosphate) from glycolysis is used by the cytosolic enzyme glycerol-3-phosphate dehydrogenase [NAD(+)] to synthesize sn-glycerol 3-phosphate. Second, the mitochondrial outer membrane enzyme glycerol-3-phosphate acyltransferase esterifies an acyl-group to the sn-1 position of sn-glycerol 3-phosphate to form 1-acyl-sn-glycerol 3-phosphate (lysophosphatidic acid or LPA). Third, the enzyme 1-acyl-sn-glycerol-3-phosphate acyltransferase converts LPA into phosphatidic acid (PA or 1,2-diacyl-sn-glycerol 3-phosphate) by esterifying an acyl-group to the sn-2 position of the glycerol backbone. PA is then transferred to the inner mitochondrial membrane to continue cardiolipin synthesis. Fourth, magnesium-dependent phosphatidate cytidylyltransferase catalyzes the conversion of PA into CDP-diacylglycerol. Fifth, CDP-diacylglycerol--glycerol-3-phosphate 3-phosphatidyltransferase synthesizes phosphatidylglycerophosphate (PGP). Sixth, phosphatidylglycerophosphatase and protein-tyrosine phosphatase dephosphorylates PGP to form phosphatidylglycerol (PG). Last, cardiolipin synthase catalyzes the synthesis of cardiolipin by transferring a phosphatidyl group from a second CDP-diacylglycerol to PG. It requires a divalent metal cation cofactor.

References:
PMID 3027100, PMID 3755721, PMID 3015943, PMID 1721057, PMID 16682971, PMID 16141072